Inositol phosphate metabolism in Enterococcus faecium 7330381 1
Subsystem of AGORA2 Enterococcus faecium 7330381 1, a genome-scale metabolic model of Enterococcus faecium 7330381 1, version 2.01. It holds 3 reactions and 1 gene.

- H2O + 1D-myo-inositol 1-phosphate(2-) => myo-inositol + phosphate in the cytosol. Myo-Inositol 1-Phosphatase (EC 3.1.3.25), encoded by SE5_RS12205.
- H2O + 1D-myo-inositol 3-phosphate(2-) => myo-inositol + phosphate in the cytosol. Myo-Inositol 3-Phosphatase (EC 3.1.3.25), encoded by SE5_RS12205.
- H2O + 1D-myo-inositol 4-phosphate(2-) => myo-inositol + phosphate in the cytosol. Myo-Inositol 4-Phosphatase (EC 3.1.3.25), encoded by SE5_RS12205.